Escherichia coli str. K-12 substr. MG1655 (BT287/gem_fork): Membrane Lipid Metabolism
Organism: Escherichia coli
43 reactions and 17 genes.

- FAD + Stearoyl-CoA (n-C18:0CoA) <-> FADH2 + Trans-Octadec-2-enoyl-CoA in the cytosol. Acyl-CoA dehydrogenase (octadecanoyl-CoA), encoded by fadE [b0221].
- (S)-3-Hydroxyoctadecanoyl-CoA <-> H2O + Trans-Octadec-2-enoyl-CoA in the cytosol. 3-hydroxyacyl-CoA dehydratase (3-hydroxyoctadecanoyl-CoA) (EC 4.2.1.134, 4.2.1.17), encoded by fadJ [b2341] or fadB [b3846].
- Octadecenoyl-CoA (n-C18:1CoA) <-> Trans-Octadec-2-enoyl-CoA in the cytosol. 3-cis-2-trans-enoyl-CoA isomerase (EC 5.3.3.8), encoded by fadB [b3846].
- Dodecanoyl-CoA (n-C12:0CoA) + FAD <-> Trans-Dodec-2-enoyl-CoA + FADH2 in the cytosol. Acyl-CoA dehydrogenase (dodecanoyl-CoA) (EC 1.3.3.6, 1.3.8.7, 1.3.8.8), encoded by fadE [b0221].
- (S)-3-Hydroxydodecanoyl-CoA <-> Trans-Dodec-2-enoyl-CoA + H2O in the cytosol. 3-hydroxyacyl-CoA dehydratase (3-hydroxydodecanoyl-CoA) (EC 4.2.1.17, 4.2.1.74), encoded by fadJ [b2341] or fadB [b3846].
- FAD + Octanoyl-CoA (n-C8:0CoA) <-> FADH2 + Trans-Oct-2-enoyl-CoA in the cytosol. Acyl-CoA dehydrogenase (octanoyl-CoA) (EC 1.3.3.6, 1.3.8.7, 1.3.8.8), encoded by fadE [b0221].
- (S)-3-Hydroxyoctanoyl-CoA <-> H2O + Trans-Oct-2-enoyl-CoA in the cytosol. 3-hydroxyacyl-CoA dehydratase (3-hydroxyoctanoyl-CoA) (EC 4.2.1.17, 4.2.1.74), encoded by fadJ [b2341] or fadB [b3846].
- FAD + Hexanoyl-CoA (n-C6:0CoA) <-> FADH2 + Trans-Hex-2-enoyl-CoA in the cytosol. Acyl-CoA dehydrogenase (hexanoyl-CoA) (EC 1.3.99.3), encoded by fadE [b0221].
- (S)-3-Hydroxyhexanoyl-CoA <-> H2O + Trans-Hex-2-enoyl-CoA in the cytosol. 3-hydroxyacyl-CoA dehydratase (3-hydroxyhexanoyl-CoA) (EC 4.2.1.17, 4.2.1.74), encoded by fadJ [b2341] or fadB [b3846].
- Decanoyl-CoA (n-C10:0CoA) + FAD <-> Trans-Dec-2-enoyl-CoA + FADH2 in the cytosol. Acyl-CoA dehydrogenase (decanoyl-CoA) (EC 1.3.99.3), encoded by fadE [b0221].
- (S)-3-Hydroxydecanoyl-CoA <-> Trans-Dec-2-enoyl-CoA + H2O in the cytosol. 3-hydroxyacyl-CoA dehydratase (3-hydroxydecanoyl-CoA) (EC 4.2.1.17, 4.2.1.74), encoded by fadJ [b2341] or fadB [b3846].
- FAD + Tetradecanoyl-CoA (n-C14:0CoA) <-> FADH2 + Trans-Tetradec-2-enoyl-CoA in the cytosol. Acyl-CoA dehydrogenase (tetradecanoyl-CoA) (EC 1.3.3.6, 1.3.8.7, 1.3.8.8), encoded by fadE [b0221].
- (S)-3-Hydroxytetradecanoyl-CoA <-> H2O + Trans-Tetradec-2-enoyl-CoA in the cytosol. 3-hydroxyacyl-CoA dehydratase (3-hydroxytetradecanoyl-CoA) (EC 4.2.1.17, 4.2.1.74), encoded by fadJ [b2341] or fadB [b3846].
- Tetradecenoyl-CoA (n-C14:1CoA) <-> Trans-Tetradec-2-enoyl-CoA in the cytosol. 3-cis-2-trans-enoyl-CoA isomerase (EC 5.3.3.8), encoded by fadB [b3846].
- 3-Oxooctadecanoyl-CoA + H+ + NADH <-> (S)-3-Hydroxyoctadecanoyl-CoA + NAD+ in the cytosol. 3-hydroxyacyl-CoA dehydrogenase (3-oxooctadecanoyl-CoA), peroxisomal (EC 1.1.1.35), encoded by fadB [b3846] or fadJ [b2341].
- 3-Oxooctadecanoyl-CoA + CoA <-> Acetyl-CoA + Palmitoyl-CoA (n-C16:0CoA) in the cytosol. Acetyl-CoA acyltransferase (hexadecanoyl-CoA), (r), encoded by fadI [b2342] or fadA [b3845].
- Acetyl-CoA + ATP + Bicarbonate -> ADP + H+ + Malonyl CoA + Phosphate in the cytosol. Acetyl-CoA carboxylase (EC 6.4.1.2), encoded by accC [b3256] and accD [b2316] and accB [b3255] and accA [b0185].
- Acyl carrier protein + Malonyl CoA <-> CoA + Malonyl-[acyl-carrier protein] in the cytosol. Malonyl-CoA-ACP transacylase (EC 2.3.1.-, 2.3.1.0, 2.3.1.39), encoded by acpP [b1094] and fabD [b1092].
- H+ + Malonyl-[acyl-carrier protein] -> Acetyl-ACP + CO2 in the cytosol. Malonyl-ACP decarboxylase (EC 2.3.1, 4.1.1.87), encoded by fabB [b2323].
- Acetyl-ACP + H+ + Malonyl-[acyl-carrier protein] -> Acyl carrier protein + Acetoacetyl-ACP + CO2 in the cytosol. Beta-ketoacyl-ACP synthase (EC 2.3.1.-, 2.3.1.179, 2.3.1.180), encoded by fabB [b2323] or fabF [b1095].
- Acyl carrier protein + Acetyl-CoA <-> Acetyl-ACP + CoA in the cytosol. Acetyl-CoA ACP transacylase (EC 2.3.1.-, 2.3.1.179, 2.3.1.180), encoded by acpP [b1094] and fabH [b1091].
- Acetyl-CoA + H+ + Malonyl-[acyl-carrier protein] -> Acetoacetyl-ACP + CO2 + CoA in the cytosol. Beta-ketoacyl-ACP synthase (2) (EC 2.3.1.180), encoded by fabH [b1091].
- Acetyl-CoA + Tetradecanoyl-CoA (n-C14:0CoA) <-> 3-Oxohexadecanoyl-CoA + CoA in the cytosol. Acetyl-CoA C-acyltransferase (tetradecanoyl-CoA) (r) (EC 2.3.1.155, 2.3.1.16, 2.3.1.9), encoded by fadI [b2342] or fadA [b3845].
- 3-Oxohexadecanoyl-CoA + H+ + NADH <-> (S)-3-Hydroxyhexadecanoyl-CoA + NAD+ in the cytosol. 3-hydroxyacyl-CoA dehydrogenase (3-oxohexadecanoyl-CoA) (EC 1.1.1.211, 1.1.1.35), encoded by fadJ [b2341] or fadB [b3846].
- (S)-3-Hydroxyhexadecanoyl-CoA <-> H2O + Trans-Hexadec-2-enoyl-CoA in the cytosol. 3-hydroxyacyl-CoA dehydratase (3-hydroxyhexadecanoyl-CoA) (EC 4.2.1.17, 4.2.1.74), encoded by fadJ [b2341] or fadB [b3846].
- FAD + Palmitoyl-CoA (n-C16:0CoA) <-> FADH2 + Trans-Hexadec-2-enoyl-CoA in the cytosol. Acyl-CoA dehydrogenase (hexadecanoyl-CoA) (EC 1.3.3.6, 1.3.8.7, 1.3.8.8), encoded by fadE [b0221].
- Hexadecenoyl-CoA (n-C16:1CoA) <-> Trans-Hexadec-2-enoyl-CoA in the cytosol. 3-cis-2-trans-enoyl-CoA isomerase (EC 5.3.3.8), encoded by fadB [b3846].
- Acetyl-CoA + Butanoyl-CoA <-> 3-Oxohexanoyl-CoA + CoA in the cytosol. Acetyl-CoA C-acyltransferase (butanoyl-CoA) (r) (EC 2.3.1.16, 2.3.1.9), encoded by fadI [b2342] or fadA [b3845].
- 3-Oxohexanoyl-CoA + H+ + NADH <-> (S)-3-Hydroxyhexanoyl-CoA + NAD+ in the cytosol. 3-hydroxyacyl-CoA dehydrogenase (3-oxohexanoyl-CoA) (EC 1.1.1.211, 1.1.1.35), encoded by fadB [b3846] or fadJ [b2341].
- Acetyl-CoA + Hexanoyl-CoA (n-C6:0CoA) <-> 3-Oxooctanoyl-CoA + CoA in the cytosol. Acetyl-CoA C-acyltransferase (hexanoyl-CoA) (r) (EC 2.3.1.9), encoded by fadI [b2342] or fadA [b3845].
- 3-Oxooctanoyl-CoA + H+ + NADH <-> (S)-3-Hydroxyoctanoyl-CoA + NAD+ in the cytosol. 3-hydroxyacyl-CoA dehydrogenase (3-oxooctanoyl-CoA) (EC 1.1.1.211, 1.1.1.35), encoded by fadB [b3846] or fadJ [b2341].
- Acetyl-CoA + Octanoyl-CoA (n-C8:0CoA) <-> 3-Oxodecanoyl-CoA + CoA in the cytosol. Acetyl-CoA C-acyltransferase (octanoyl-CoA) (r) (EC 2.3.1.16, 2.3.1.9), encoded by fadI [b2342] or fadA [b3845].
- 3-Oxodecanoyl-CoA + H+ + NADH <-> (S)-3-Hydroxydecanoyl-CoA + NAD+ in the cytosol. 3-hydroxyacyl-CoA dehydrogenase (3-oxodecanoyl-CoA) (EC 1.1.1.211, 1.1.1.35), encoded by fadB [b3846] or fadJ [b2341].
- Acetyl-CoA + Decanoyl-CoA (n-C10:0CoA) <-> 3-Oxododecanoyl-CoA + CoA in the cytosol. Acetyl-CoA C-acyltransferase (decanoyl-CoA) (r) (EC 2.3.1.9), encoded by fadA [b3845] or fadI [b2342].
- 3-Oxododecanoyl-CoA + H+ + NADH <-> (S)-3-Hydroxydodecanoyl-CoA + NAD+ in the cytosol. 3-hydroxyacyl-CoA dehydrogenase (3-oxododecanoyl-CoA) (EC 1.1.1.211, 1.1.1.35), encoded by fadB [b3846] or fadJ [b2341].
- Acetyl-CoA + Dodecanoyl-CoA (n-C12:0CoA) <-> 3-Oxotetradecanoyl-CoA + CoA in the cytosol. Acetyl-CoA C-acyltransferase (dodecanoyl-CoA) (r) (EC 2.3.1.16, 2.3.1.9), encoded by fadI [b2342] or fadA [b3845].
- 3-Oxotetradecanoyl-CoA + H+ + NADH <-> (S)-3-Hydroxytetradecanoyl-CoA + NAD+ in the cytosol. 3-hydroxyacyl-CoA dehydrogenase (3-oxotetradecanoyl-CoA) (EC 1.1.1.211, 1.1.1.35), encoded by fadB [b3846] or fadJ [b2341].
- 2 Acetyl-CoA <-> Acetoacetyl-CoA + CoA in the cytosol. Acetyl-CoA C-acetyltransferase (EC 2.3.1.9), encoded by fadI [b2342] or atoB [b2224] or fadA [b3845].
- Acetoacetyl-CoA + H+ + NADH <-> (S)-3-Hydroxybutanoyl-CoA + NAD+ in the cytosol. 3-hydroxyacyl-CoA dehydrogenase (acetoacetyl-CoA) (EC 1.1.1.35), encoded by fadB [b3846] or fadJ [b2341].
- (S)-3-Hydroxybutanoyl-CoA <-> Crotonoyl-CoA + H2O in the cytosol. 3-hydroxyacyl-CoA dehydratase (3-hydroxybutanoyl-CoA) (EC 4.2.1.150, 4.2.1.17, 4.2.1.55), encoded by fadJ [b2341] or fadB [b3846].
- Crotonoyl-CoA + FADH2 -> Butanoyl-CoA + FAD in the cytosol. Acyl-CoA dehydrogenase (butanoyl-CoA), encoded by ydiO [b1695].
- Butanoyl-CoA + FAD -> Crotonoyl-CoA + FADH2 in the cytosol. Acyl-CoA dehydrogenase (butanoyl-CoA) (EC 1.3.3.6, 1.3.8.1, 1.3.8.7), encoded by fadE [b0221].
- Acetyl-CoA + Oxalate <-> Acetate + Oxalyl-CoA in the cytosol. Acetyl-CoA:oxalate CoA-transferase, encoded by yfdE [b2371].

Genes: fadJ, fadB, fabB, accC, accD, accB, accA, fabF, acpP, fabD, fabH, fadI, fadA, atoB, fadE, ydiO, yfdE